One subsystem of AGORA2 Acinetobacter baumannii AB 909 05, a genome-scale metabolic model of Acinetobacter baumannii AB 909 05, version 2.01: 13 reactions and 14 genes.

1. 4-amino-5-hydroxymethyl-2-methylpyrimidine synthetase
   5-amino-1-(5-phospho-D-ribosyl)imidazole + Water -> 4-Amino-5-hydroxymethyl-2-methylpyrimidine + glycolaldehyde + 0.5 O2 + hydrogenphosphate  (cytosol)
   Genes: B767_RS0115105

2. hydroxymethylpyrimidine kinase (ATP), EC 2.7.1.49
   4-Amino-5-hydroxymethyl-2-methylpyrimidine + ATP -> 4-Amino-2-methyl-5-phosphomethylpyrimidine + ADP + proton  (cytosol)
   Genes: B767_RS0109700

3. phosphomethylpyrimidine kinase, EC 2.7.4.7
   4-Amino-2-methyl-5-phosphomethylpyrimidine + ATP -> 2-Methyl-4-amino-5-hydroxymethylpyrimidine diphosphate + ADP  (cytosol)
   Genes: 1221271.3.1830_18.peg

4. thiamine-phosphate diphosphorylase, EC 2.5.1.3
   2-Methyl-4-amino-5-hydroxymethylpyrimidine diphosphate + 4-Methyl-5-(2-phosphoethyl)-thiazole + proton -> Diphosphate + Thiamin monophosphate  (cytosol)
   Genes: B767_RS0105430

5. thiamine-phosphate kinase, EC 2.7.4.16
   ATP + Thiamin monophosphate -> ADP + Thiamine diphosphate  (cytosol)
   Genes: B767_RS0113080

6. Thiamine-phosphate diphosphorylase
   2-Methyl-4-amino-5-hydroxymethylpyrimidine diphosphate + 4-Methyl-5-[2-(phosphonooxy)ethyl]-1,3-thiazole-2-carboxylate + 2 proton <-> Carbon dioxide + Diphosphate + Thiamin monophosphate  (cytosol)
   Genes: 1221271.3.1025_5.peg

7. 4-amino-2-methyl-5-phosphomethylpyrimidine synthetase
   5-amino-1-(5-phospho-D-ribosyl)imidazole + Water + Nicotinamide adenine dinucleotide -> 4-Amino-2-methyl-5-phosphomethylpyrimidine + 2 Formate + 3 proton + Nicotinamide adenine dinucleotide - reduced  (cytosol)

8. 4-amino-2-methyl-5-phosphomethylpyrimidine synthetase
   5-amino-1-(5-phospho-D-ribosyl)imidazole + S-Adenosyl-L-methionine -> 4-Amino-2-methyl-5-phosphomethylpyrimidine + carbon monoxide + 5-Deoxyadenosine + Formate + 2 proton + L-methionine  (cytosol)
   Genes: 1221271.3.2874_16.peg

9. Glycine oxidase, EC 1.4.3.19
   Glycine + O2 -> Hydrogen peroxide + Iminoglycine  (cytosol)
   Genes: 1221271.3.2244.peg

10. Thiazole synthase
   1-deoxy-D-xylulose 5-phosphate + Iminoglycine + Thiocarboxy-[ThiS protein] <-> 2-[(2R,5Z)-2-Carboxy-4-methylthiazol-5(2H)-ylidene]ethyl phosphate + 2 Water + proton + [ThiS protein]  (cytosol)
   Genes: 1221271.3.1671.peg

11. Glycine oxidase, EC 1.4.3.19, 1.4.3.3
   Glycine + Water + O2 -> glyoxylate + Hydrogen peroxide + Ammonium  (cytosol)
   Genes: B767_RS0111865

12. hydroxyethylthiazole kinase, EC 2.7.1.50
   4-Methyl-5-(2-hydroxyethyl)-thiazole + ATP -> 4-Methyl-5-(2-phosphoethyl)-thiazole + ADP + proton  (cytosol)
   Genes: B767_RS0118075

13. thiazole phosphate synthesis
   ATP + L-cysteine + 1-deoxy-D-xylulose 5-phosphate + L-tyrosine -> 4-Hydroxy-benzyl alcohol + 4-Methyl-5-(2-phosphoethyl)-thiazole + L-alanine + AMP + Carbon dioxide + Water + proton + Diphosphate  (cytosol)
   Genes: B767_RS0108850 and unknown gene and B767_RS0113975 and unknown genes and B767_RS0108845

Genes: B767_RS0115105, 1221271.3.2874_16.peg, 1221271.3.1671.peg, 1221271.3.2244.peg, B767_RS0111865, B767_RS0118075, B767_RS0109700, 1221271.3.1830_18.peg, B767_RS0108850, B767_RS0113975, B767_RS0108845, B767_RS0113080, B767_RS0105430, 1221271.3.1025_5.peg

Subsystem: Thiamine metabolism